SRR9220223.asm1 (Gibbons-Lab/2021_microbiome_course_data): Fructose and mannose metabolism
Organism: an organism or community that the file does not name
8 reactions and 15 genes.
The model file names no subsystems; reactions are grouped by the subsystem or pathway that their identifiers have in BiGG, VMH, KEGG or MetaCyc, so a group may be only a fragment of its pathway.

1. A6PAG
   ATP + D-Galactose -> ADP + D-Galactose 6-phosphate + H+  (cytosol)
   Genes: k141_284_26

2. CD6P
   CTP + D-Fructose 6-phosphate -> CDP + D-Fructose 1,6-bisphosphate + H+  (cytosol)
   Genes: k141_25_18

3. D Fructose 1 phosphate D glyceraldehyde 3 phosphate lyase, EC 4.1.2.13
   D-Fructose 1-phosphate <-> Dihydroxyacetone phosphate + D-Glyceraldehyde  (cytosol)
   Genes: k141_163_13 or k141_254_41 or k141_268_3 or k141_275_3 or k141_321_7
   Rhea 30851, 30852; KEGG R02568; MetaNetX MNXR99460

4. ID6P
   D-Fructose 6-phosphate + ITP -> D-Fructose 1,6-bisphosphate + H+ + IDP  (cytosol)
   Genes: k141_25_18

5. Mannose 1 phosphate guanylyltransferase, EC 2.7.7.13
   GTP + H+ + D-Mannose 1-phosphate -> GDP-D-mannose + Diphosphate  (cytosol)
   Genes: k141_185_89 or k141_234_44 or k141_234_54
   Rhea 15229, 15230; KEGG R00885; MetaNetX MNXR101375

6. L-rhamnose transport via proton symport
   H+ [extracellular space] + L-Rhamnose [extracellular space] -> H+ [cytosol] + L-Rhamnose [cytosol]
   Genes: k141_140_83
   Rhea 29947, 29948; MetaNetX MNXR104041

7. D sorbitol dehydrogenase  D fructose producing, EC 1.1.1.14, 1.1.1.15
   NAD+ + D-Sorbitol -> D-Fructose + H+ + NADH  (cytosol)
   Genes: k141_140_82 or k141_140_84 or k141_29_13 or k141_321_47
   Rhea 33031, 33032; KEGG R00875; MetaNetX MNXR104283

8. UTP:D-fructose-6-phosphate 1-phosphotransferase EC:2.7.1.11
   D-Fructose 6-phosphate + UTP -> D-Fructose 1,6-bisphosphate + H+ + UDP  (cytosol)
   Genes: k141_25_18
   MetaNetX MNXR105312

Genes: k141_284_26, k141_25_18, k141_163_13, k141_254_41, k141_268_3, k141_275_3, k141_321_7, k141_185_89, k141_234_44, k141_234_54, k141_140_83, k141_140_82, k141_140_84, k141_29_13, k141_321_47